One subsystem of Path2Models BMID000000142817, a genome-scale metabolic model of Helicobacter pylori Rif2: 10 reactions and 8 genes.
The model assigns no subsystems; reactions are grouped by the KEGG pathway of their KEGG reaction, so a group may be only a fragment of its pathway. Arrows are two-way because the pipeline did not curate directions.

- H(+) + L-glutamine zwitterion + ADP + phosphate <=> NH4(+) + ATP + L-glutamate in the intracellular. L-Glutamate:ammonia ligase (ADP-forming) (EC 6.3.1.2), encoded by C730_02630.
- H2O + NADP(+) + L-glutamate <=> H(+) + NH4(+) + 2-oxoglutarate + NADPH in the intracellular. L-Glutamate:NADP+ oxidoreductase (deaminating) (EC 1.4.1.13, 1.4.1.2, 1.4.1.3, 1.4.1.4), encoded by C730_01930 or C730_03480.
- H2O + NAD(+) + L-glutamate <=> H(+) + NADH(2-) + NH4(+) + 2-oxoglutarate in the intracellular. L-glutamate:NAD+ oxidoreductase (deaminating) (EC 1.4.1.2, 1.4.1.3, 1.4.1.4), encoded by C730_01930 or C730_03480.
- H(+) + NADH(2-) + 2-oxoglutarate + L-glutamine zwitterion <=> NAD(+) + 2 L-glutamate in the intracellular. L-glutamate:NAD+ oxidoreductase (transaminating) (EC 1.4.1.14), encoded by C730_01930 or C730_03480.
- H(+) + 2-oxoglutarate + L-glutamine zwitterion + NADPH <=> NADP(+) + 2 L-glutamate in the intracellular. L-Glutamate:NADP+ oxidoreductase (transaminating) (EC 1.4.1.13), encoded by C730_01930 or C730_03480.
- formamide + H2O <=> NH4(+) + formate in the intracellular. Formamide amidohydrolase (EC 3.5.1.49), encoded by C730_06400.
- H2O + ATP + 6 a reduced flavodoxin + dinitrogen <=> 2 NH4(+) + 6 an oxidized flavodoxin + ADP + phosphate in the intracellular. Reduced flavodoxin:dinitrogen oxidoreductase (ATP-hydrolysing) (EC 1.19.6.1), encoded by C730_05995.
- 8 H(+) + 8 reduced ferredoxin + 16 H2O + 16 ATP + dinitrogen <=> 2 NH4(+) + 8 oxidized ferredoxin + 16 ADP + 16 phosphate + H2 in the intracellular. reduced ferredoxin:dinitrogen oxidoreductase (ATP-hydrolysing) (EC 1.18.6.1), encoded by C730_05995.
- H(+) + nitrite + H2O + flavin mononucleotide + acetaldehyde <=> FMNH2 + nitroethane + dioxygen in the intracellular. ethylnitronate:oxygen 2-oxidoreductase (nitrite-forming) (EC 1.13.12.16), encoded by C730_03980.
- H(+) + bicarbonate <=> CO(2) + H2O in the intracellular. carbonate hydro-lyase (carbon-dioxide-forming) (EC 1.6.5.4, 4.2.1.1), encoded by C730_00020 or C730_06145.

Genes: C730_01930, C730_03480, C730_02630, C730_06400, C730_03980, C730_00020, C730_06145, C730_05995

Subsystem: Nitrogen metabolism